One subsystem of YL2 (AGStecher/OMM12-Resource), a genome-scale metabolic model of Bifidobacterium animalis: 7 reactions and 4 genes.

reaction | equation | compartment | EC | gene rule | PMID
ATP:L-aspartate 4-phosphotransferase | ATP + L-Aspartate <=> ADP + 4-Phospho-L-aspartate | cytosol | 2.7.2.4 | - | -
L-Aspartate-4-semialdehyde:NADP+ oxidoreductase (phosphorylating) | Phosphate + NADP + L-Aspartate4-semialdehyde <=> H+ + NADPH + 4-Phospho-L-aspartate | cytosol | 1.2.1.11 | QQQ89736_1 | -
L-Aspartate-4-semialdehyde hydro-lyase (adding pyruvate and cyclizing) | Pyruvate + L-Aspartate4-semialdehyde => H+ + H2O + (2S,4S)-4-Hydroxy-2,3,4,5-tetrahydrodipicolinate | cytosol | 4.3.3.7, 4.2.1.52 | QQQ90682_1 | -
2,3,4,5-Tetrahydrodipicolinate:NAD+ oxidoreductase | H+ + NADH + (2S,4S)-4-Hydroxy-2,3,4,5-tetrahydrodipicolinate => H2O + NAD + tetrahydrodipicolinate | cytosol | 1.17.1.8, 1.3.1.26 | QQQ90683_1 | -
2,3,4,5-Tetrahydrodipicolinate:NADP+ oxidoreductase | H+ + NADPH + (2S,4S)-4-Hydroxy-2,3,4,5-tetrahydrodipicolinate => H2O + NADP + tetrahydrodipicolinate | cytosol | 1.17.1.8, 1.3.1.26 | QQQ90683_1 | -
LL-2,6-Diaminoheptanedioate 2-epimerase | LL-2,6-Diaminopimelate <=> meso-2,6-Diaminopimelate | cytosol | 5.1.1.7 | - | -
meso-2,6-diaminoheptanedioate carboxy-lyase (L-lysine-forming) | H+ + meso-2,6-Diaminopimelate => CO2 + L-Lysine | cytosol | 4.1.1.20 | QQQ90790_1 | -

Genes: QQQ90790_1, QQQ89736_1, QQQ90682_1, QQQ90683_1

Subsystem: L-lysine biosynthesis II